CL_bin_1_pep (JianfengLiu1/Biohydrogen_GEMs_iMeta), a genome-scale metabolic model of an organism or community that the file does not name: subsystems with one or two reactions
The model file names no subsystems; reactions are grouped by the subsystem or pathway that their identifiers have in BiGG, VMH, KEGG or MetaCyc, so a group may be only a fragment of its pathway.

Alternate Carbon
1. 1,3-propanediol dehydrogenase
   H+ + L-Lactaldehyde + NADPH <-> 1,3-Propanediol + NADP+  (cytosol)
   Genes: CL_bin_1_GM000063

Pantothenate and CoA biosynthesis
1. 2-dehydropantoate formaldehyde-lyase (3-methyl-2-oxobutanoate-forming), EC 2.1.2.11, 4.1.2.12
   2-Dehydropantoate <-> 3-Methyl-2-oxobutanoate + Formaldehyde  (cytosol)
   Genes: CL_bin_1_GM000328
2. PNCDC_1
   H+ + N-Pantothenoylcysteine <-> CO2 + Pantetheine  (cytosol)

Glyoxylate Metabolism
1. 4HGLSD, EC 1.2.1.88
   L 4 Hydroxyglutamate semialdehyde + H2O + NAD+ <-> L erythro 4 Hydroxyglutamate + 2 H+ + NADH  (cytosol)
   Genes: CL_bin_1_GM000414

Aminosugars metabolism
1. Phosphoacetylglucosamine mutase, EC 5.4.2.3
   N-Acetyl-D-glucosamine 6-phosphate <-> N-Acetyl-D-glucosamine 1-phosphate  (cytosol)

Lipids
1. Acyl-CoA dehydrogenase (hexadecanoyl-CoA)
   NAD+ + Palmitoyl-CoA (n-C16:0CoA) <-> H+ + Trans-Hexadec-2-enoyl-CoA + NADH  (cytosol)
   Genes: CL_bin_1_GM001512
2. B-ketoacyl synthetase (n-C14:0), EC 2.3.1.41
   Acetyl-CoA + 17 H+ + 6 Malonyl CoA + 12 NADPH -> 6 CO2 + 7 CoA + 5 H2O + 12 NADP+ + Tetradecanoate (n-C14:0)  (cytosol)
   Genes: (CL_bin_1_GM001144 and CL_bin_1_GM001737 and CL_bin_1_GM001778) or (CL_bin_1_GM000648 and CL_bin_1_GM001144 and CL_bin_1_GM001737 and CL_bin_1_GM001778)

Vitamins and Cofactor Biosynthesis
1. Acyl Carrier Protein Synthase, EC 3.6.1.-
   CoA + H2O -> 2 H+ + Pantetheine 4'-phosphate + Adenosine 3',5'-bisphosphate  (cytosol)

Alternate Carbon, Butanediol Metabolism
1. Acetoin dehydrogenase
   R Acetoin + CoA + NAD+ -> Acetaldehyde + Acetyl-CoA + H+ + NADH  (cytosol)
   Genes: CL_bin_1_GM002371 or (CL_bin_1_GM002369 and CL_bin_1_GM002370 and CL_bin_1_GM002371)

Nucleotides and nucleic acids
1. Deoxycytidine kinase, EC 2.7.1.145, 2.7.1.213, 2.7.1.74
   ATP + Deoxycytidine -> ADP + DCMP + H+  (cytosol)
   Genes: CL_bin_1_GM000493

Nucleotides
1. Adenylate kinase (d form)
   DAMP + DATP <-> 2 DADP  (cytosol)
   Genes: CL_bin_1_GM001978
2. Nucleoside-diphosphate kinase (ATP dIDP), EC 2.7.4.6
   ATP + DIDP; 2'-deoxyinosine-5'-diphosphate(3-) <-> ADP + DITP(4-)  (cytosol)
   Genes: CL_bin_1_GM001306 or CL_bin_1_GM001978

Purine metabolism (De novo)
1. Phosphoribosylaminoimidazole carboxylase  ATP dependent
   5-amino-1-(5-phospho-D-ribosyl)imidazole + ATP + CO2 + H2O -> 5-amino-1-(5-phospho-D-ribosyl)imidazole-4-carboxylate + ADP + 2 H+ + Phosphate  (cytosol)
   Genes: CL_bin_1_GM002094

IMP Biosynthesis
1. Phosphoribosylaminoimidazole carboxylase, EC 4.1.1.21
   5-amino-1-(5-phospho-D-ribosyl)imidazole + CO2 <-> 5-amino-1-(5-phospho-D-ribosyl)imidazole-4-carboxylate + H+  (cytosol)
   Genes: CL_bin_1_GM002094

Glycerolipid metabolism
1. Alcohol dehydrogenase  glycerol  NADP, EC 1.1.1.2, 1.1.1.21, 1.1.1.372, 1.1.1.72
   D-Glyceraldehyde + H+ + NADPH <-> Glycerol + NADP+  (cytosol)
   Genes: CL_bin_1_GM001660 or CL_bin_1_GM002456

Phenylalanine, tyrosine and tryptophan biosynthesis
1. Anthranilate synthase 2, EC 4.1.3.27
   Chorismate + Ammonium -> Anthranilate + H2O + H+ + Pyruvate  (cytosol)
   Genes: CL_bin_1_GM002052 or CL_bin_1_GM002053 or (CL_bin_1_GM002052 and CL_bin_1_GM002053)

Cofactor and Prosthetic Group Biosynthesis, Pantothenate and CoA Biosynthesis
1. ATP:pantetheine-4'-phosphate adenylyltransferase, EC 2.7.7.3
   ATP + H+ + Pantetheine 4'-phosphate -> Dephospho-CoA + Diphosphate  (cytosol)
   Genes: CL_bin_1_GM000116

Nicotinate and nicotinamide metabolism
1. L-aspartate oxidase, EC 1.4.1.21
   L-Aspartate + NAD+ -> 2 H+ + Iminoaspartate + NADH  (cytosol)
   Genes: CL_bin_1_GM001988

Starch and sucrose metabolism
1. Beta-glucosidase, EC 3.2.1.21, 3.2.1.74
   Cellobiose + H2O <-> 2 D-Glucose  (cytosol)
   Genes: CL_bin_1_GM001775

Carbon metabolism
1. MNXR26399
   Carbon monoxide + 2 Oxidized ferredoxin + H2O <-> CO2 + 2 Reduced ferredoxin + 2 H+  (cytosol)

Alternate Carbon and Nitrogen source, D Amino acids Metabolism
1. D Amino acid dehydrogenase  D met
   FAD + H2O + D-Methionine -> 2-keto-4-methylthiobutyrate + FADH2 + Ammonium  (cytosol)

Alternate Carbon and Nitrogen source, Ectoine Metabolism
1. DABA aminotransferase
   L-2,4-Diaminobutanoate + 2-Oxoglutarate + H+ <-> L-Aspartate 4-semialdehyde + L-Glutamate  (cytosol)

Glyoxylate and dicarboxylate metabolism
1. 2-dehydro-3-deoxy-phosphogluconate aldolase, EC 4.1.3.16, 4.1.3.42
   4 Hydroxy 2 oxoglutarate <-> Glyoxylate + Pyruvate  (cytosol)
   Genes: CL_bin_1_GM000059 or (CL_bin_1_GM000003 and CL_bin_1_GM002453)

Lysine biosynthesis
1. Dihydrodipicolinate reductase (NADH) reversible, EC 1.3.1.26
   2,3-Dihydrodipicolinate + H+ + NADH -> NAD+ + 2,3,4,5-Tetrahydrodipicolinate  (cytosol)
   Genes: CL_bin_1_GM002441

Riboflavin metabolism
1. GTP cyclohydrolase II
   GTP + 3 H2O -> 2 5 Diamino 6 hydroxy 4 5 phosphoribosylamino pyrimidine + Formate + 2 H+ + Diphosphate  (cytosol)
2. Diaminohydroxyphosphoribosylaminopyrimidine deaminase
   2 5 Diamino 6 hydroxy 4 5 phosphoribosylamino pyrimidine + H2O + H+ -> 5-Amino-6-(5'-phosphoribosylamino)uracil + Ammonium  (cytosol)
   Genes: CL_bin_1_GM000070

Energy Metabolism
1. Menaquinone:FAD oxidoreductase
   FADH2 + Menaquinone 8 -> FAD + Menaquinol 8  (cytosol)
   Genes: CL_bin_1_GM001510

One carbon pool by folate
1. FGFT_1
   N1-(5-Phospho-D-ribosyl)glycinamide + H2O + 5,10-Methenyltetrahydrofolate -> N2-Formyl-N1-(5-phospho-D-ribosyl)glycinamide + 2 H+ + 5,6,7,8-Tetrahydrofolate  (cytosol)
   Genes: CL_bin_1_GM001739
2. Glycine cleavage complex, EC 2.1.2.10
   S Aminomethyldihydrolipoylprotein CH6NS2X + 5,6,7,8-Tetrahydrofolate -> Dihydrolipolprotein H2S2X + 5,10-Methylenetetrahydrofolate + Ammonium  (cytosol)
   Genes: CL_bin_1_GM000652

Glucan Metabolism
1. Glucan hydrolysis by beta-1,4- and beta-1,3 glucosidase
   Beta-1,3/1,4-glucan (Barley, n=4, Glc beta1->3,4 Glc) + 3 H2O -> 4 D-Glucose  (cytosol)
   Genes: CL_bin_1_GM001775 or CL_bin_1_GM001888
2. Glucan hydrolysis by beta-1,4- and beta-1,3 glucosidase
   Beta-1,3/1,4-glucan (Barley, n=6, Glc beta1->3,4 Glc) + 5 H2O -> 6 D-Glucose  (cytosol)
   Genes: CL_bin_1_GM001775 or CL_bin_1_GM001888

Photorespiration/Glyoxylate Degredation
1. Gylcine dehydrogenase (deamidating)
   Glyoxylate + H+ + NADH + Ammonium -> Glycine + H2O + NAD+  (cytosol)
   Genes: CL_bin_1_GM001909

Glutathione metabolism
1. Glutathione peridoxase, EC 1.11.1.9
   2 Reduced glutathione + Hydrogen peroxide -> Oxidized glutathione + 2 H2O  (cytosol)
   Genes: CL_bin_1_GM000465 or CL_bin_1_GM001947
2. Glutathione hydralase (periplasmic), EC 3.4.19.13
   Reduced glutathione + H2O -> Cys Gly + L-Glutamate  (cytosol)

Carbohydrate Metabolism
1. Aldose 1-epimerase, EC 5.1.3.3
   Alpha D-glucose <-> D-Glucose  (cytosol)
   Genes: CL_bin_1_GM000081
2. Hexokinase (D-fructose:ATP)
   ATP + D-Fructose -> ADP + D-Fructose 6-phosphate + H+  (cytosol)

Sulfite metabolism
1. 3-Mercaptopyruvate:Cyanide Sulfurtransferase
   Mercaptopyruvate + Sulfite -> Pyruvate + Thiosulfate  (cytosol)

Fatty acid synthesis
1. B-ketoacyl synthetase (n-C18:1)
   Acetyl-CoA + 22 H+ + 8 Malonyl CoA + 15 NADPH -> 8 CO2 + 9 CoA + 7 H2O + 15 NADP+ + Octadecenoate (n-C18:1)  (cytosol)
   Genes: (CL_bin_1_GM001144 and CL_bin_1_GM001737 and CL_bin_1_GM001778) or (CL_bin_1_GM000648 and CL_bin_1_GM001144 and CL_bin_1_GM001737 and CL_bin_1_GM001778)
2. B-ketoacyl synthetase (n-C16:1)
   Acetyl-CoA + 19 H+ + 7 Malonyl CoA + 13 NADPH -> 7 CO2 + 8 CoA + 6 H2O + Hexadecenoate (n-C16:1) + 13 NADP+  (cytosol)
   Genes: (CL_bin_1_GM001144 and CL_bin_1_GM001737 and CL_bin_1_GM001778) or (CL_bin_1_GM000648 and CL_bin_1_GM001144 and CL_bin_1_GM001737 and CL_bin_1_GM001778)

Fatty acid elongation
1. B-ketoacyl synthetase (palmitate, n-C16:0), EC 2.3.1.41, 2.3.1.85
   Acetyl-CoA + 20 H+ + 7 Malonyl CoA + 14 NADPH -> 7 CO2 + 8 CoA + 6 H2O + Hexadecanoate (n-C16:0) + 14 NADP+  (cytosol)
   Genes: (CL_bin_1_GM001142 and CL_bin_1_GM001737) or (CL_bin_1_GM001144 and CL_bin_1_GM001737 and CL_bin_1_GM001778)

Carbohydrates and related molecules
1. Alpha N arabinofuranosidase
   Alpha L Arabinan + 3 H2O -> 3 L-Arabinose  (extracellular space)
   Genes: CL_bin_1_GM002309

Methylglyoxal Metabolism
1. Lacaldehyde reductase (R-propane-1,2-diol forming), EC 1.1.1.77
   H+ + D-Lactaldehyde + NADH <-> (R)-Propane-1,2-diol + NAD+  (cytosol)
   Genes: CL_bin_1_GM002456
2. Methylglyoxal synthase, EC 4.2.3.3
   Dihydroxyacetone phosphate -> Methylglyoxal + Phosphate  (cytosol)
   Genes: CL_bin_1_GM001269 (can also be spontaneous)

Laminarine Metabolism
1. Laminaribiase
   H2O + Laminaribiose -> 2 D-Glucose  (cytosol)
   Genes: CL_bin_1_GM001775

Lipid Metabolism
1. NAD diphosphatase, peroxisomal
   H2O + NAD+ <-> AMP + NMN + 2 H+  (cytosol)
   Genes: CL_bin_1_GM000052

Other
1. Ammomnium proton dissociation
   H+ + Ammonia <-> Ammonium  (cytosol)
   Genes: none (spontaneous)

Biomass and maintenance functions
1. Nucleoside-triphosphatase (ATP), EC 3.6.1.15, 3.6.1.3, 3.6.1.5, 3.6.1.8, 3.6.3.1, 3.6.3.10, 3.6.3.11, 3.6.3.12, 3.6.3.14, 3.6.3.15, 3.6.3.16, 3.6.3.17, 3.6.3.18, 3.6.3.19, 3.6.3.2, 3.6.3.20, 3.6.3.21, 3.6.3.22, 3.6.3.23, 3.6.3.24, 3.6.3.25, 3.6.3.26, 3.6.3.27, 3.6.3.28, 3.6.3.29, 3.6.3.3, 3.6.3.30, 3.6.3.31, 3.6.3.32, 3.6.3.33, 3.6.3.34, 3.6.3.35, 3.6.3.36, 3.6.3.37, 3.6.3.38, 3.6.3.39, 3.6.3.4, 3.6.3.40, 3.6.3.41, 3.6.3.42, 3.6.3.43, 3.6.3.44, 3.6.3.46, 3.6.3.47, 3.6.3.48, 3.6.3.49, 3.6.3.5, 3.6.3.50, 3.6.3.51, 3.6.3.52, 3.6.3.53, 3.6.3.54, 3.6.3.6, 3.6.3.7, 3.6.3.8, 3.6.3.9, 3.6.4.1, 3.6.4.10, 3.6.4.11, 3.6.4.12, 3.6.4.13, 3.6.4.2, 3.6.4.3, 3.6.4.4, 3.6.4.5, 3.6.4.6, 3.6.4.7, 3.6.4.8, 3.6.4.9
   ATP + H2O -> ADP + H+ + Phosphate  (cytosol)
   Genes: CL_bin_1_GM000676 or CL_bin_1_GM001624
2. ATP maintenance requirement, EC 3.6.1.15, 3.6.1.3, 3.6.1.5
   ATP + H2O -> ADP + H+ + Phosphate  (cytosol)

Valine, leucine and isoleucine degradation
1. 2-oxoisovalerate dehydrogenase (acylating; 4-methyl-2-oxopentaoate), EC 1.2.1.25
   4-Methyl-2-oxopentanoate + CoA + NAD+ <-> CO2 + Isovaleryl-CoA + NADH  (cytosol)
   Genes: CL_bin_1_GM002370 or (CL_bin_1_GM002370 and CL_bin_1_GM002371)

Gluconeogenesis
1. Pyruvate dehydrogenase (dihydrolipoamide) reversible, EC 2.3.1.12, 2.3.1.168
   S-Acetyldihydrolipoamide + CoA <-> Acetyl-CoA + Dihydrolipoamide  (cytosol)

Glyoxylate Biosynthesis
1. PHCHGS
   L 1 Pyrroline 3 hydroxy 5 carboxylate + H2O + H+ <-> L 4 Hydroxyglutamate semialdehyde  (cytosol)

ROS Detoxification
1. Superoxide dismutase, EC 1.15.1.1
   2 H+ + 2 Superoxide anion -> Hydrogen peroxide + O2  (cytosol)
   Genes: CL_bin_1_GM000555 or CL_bin_1_GM000745

Sulfur metabolism
1. Thiosulfate Reductase, EC 2.8.1.3
   Oxidized glutathione + Hydrogen sulfide + Sulfite -> 2 Reduced glutathione + Thiosulfate  (cytosol)

Aminosugar metabolism
1. UDP-N-acetyl-D-glucosamine 2-epimerase (Hydrolysis), EC 3.2.1.183, 5.1.3.14, 5.1.3.7
   H2O + UDP-N-acetyl-D-glucosamine <-> N-Acetyl-D-mannosamine + H+ + UDP  (cytosol)
   Genes: CL_bin_1_GM000169
2. UDP-N-acetylglucosamine 4-epimerase, EC 5.1.3.2, 5.1.3.7
   UDP-N-acetyl-D-glucosamine <-> UDP-N-acetyl-D-galactosamine  (cytosol)
   Genes: CL_bin_1_GM001699

Channel-type facilitator
1. Cation Diffusion Facilitator (Cdf) Tcdb:2.A.4.2.3
   Zinc [extracellular space] -> Zinc [cytosol]
   Genes: CL_bin_1_GM000758 or CL_bin_1_GM000968